Cardiolipin Biosynthesis CL(i-13:0/14:0/i-19:0/i-24:0) (PW233356)

Organism: Homo sapiens
Category: Metabolic

Description
Cardiolipin (CL) is an important component of the inner mitochondrial membrane where it constitutes about 20% of the total lipid composition. It is essential for the optimal function of numerous enzymes that are involved in mitochondrial energy metabolism (Wikipedia). Cardiolipin biosynthesis occurs mainly in the mitochondria, but there also exists an alternative synthesis route for CDP-diacylglycerol that takes place in the endoplasmic reticulum. This second route may supplement this pathway. All membrane-localized enzymes are coloured dark green in the image. First, dihydroxyacetone phosphate (or glycerone phosphate) from glycolysis is used by the cytosolic enzyme glycerol-3-phosphate dehydrogenase [NAD(+)] to synthesize sn-glycerol 3-phosphate. Second, the mitochondrial outer membrane enzyme glycerol-3-phosphate acyltransferase esterifies an acyl-group to the sn-1 position of sn-glycerol 3-phosphate to form 1-acyl-sn-glycerol 3-phosphate (lysophosphatidic acid or LPA). Third, the enzyme 1-acyl-sn-glycerol-3-phosphate acyltransferase converts LPA into phosphatidic acid (PA or 1,2-diacyl-sn-glycerol 3-phosphate) by esterifying an acyl-group to the sn-2 position of the glycerol backbone. PA is then transferred to the inner mitochondrial membrane to continue cardiolipin synthesis. Fourth, magnesium-dependent phosphatidate cytidylyltransferase catalyzes the conversion of PA into CDP-diacylglycerol. Fifth, CDP-diacylglycerol--glycerol-3-phosphate 3-phosphatidyltransferase synthesizes phosphatidylglycerophosphate (PGP). Sixth, phosphatidylglycerophosphatase and protein-tyrosine phosphatase dephosphorylates PGP to form phosphatidylglycerol (PG). Last, cardiolipin synthase catalyzes the synthesis of cardiolipin by transferring a phosphatidyl group from a second CDP-diacylglycerol to PG. It requires a divalent metal cation cofactor.

Reactions among these elements
1. Dihydroxyacetone phosphate + NADH => Glycerol 3-phosphate + NAD; catalysed by Glycerol-3-phosphate dehydrogenase [NAD(+)], cytoplasmic (GPD1)
2. Isotridecanoyl-CoA + Glycerol 3-phosphate => Coenzyme A + LysoPA(i-13:0/0:0); catalysed by Glycerol-3-phosphate acyltransferase (GPAM)

Proteins
Glycerol-3-phosphate dehydrogenase [NAD(+)], cytoplasmic (GPD1, P21695); 1-Acyl-sn-glycerol-3-phosphate acyltransferase epsilon (AGPAT5, Q9NUQ2); Phosphatidate cytidylyltransferase 2 (CDS2, O95674); CDP-diacylglycerol--glycerol-3-phosphate 3-phosphatidyltransferase, mitochondrial (PGS1, Q32NB8); Phosphatidylglycerophosphatase and protein-tyrosine phosphatase 1 (PTPMT1, Q8WUK0); Cardiolipin synthase (CRLS1, Q9UJA2); Glycerol-3-phosphate acyltransferase

Genes in the diagram
GPAM

Metabolites
CDP-DG(i-19:0/i-24:0); Coenzyme A; Cytidine monophosphate; Cytidine triphosphate; Dihydroxyacetone phosphate; Glycerol 3-phosphate; Hydrogen Ion; Isotridecanoyl-CoA; LysoPA(i-13:0/0:0); NAD; NADH; PG(16:0/16:0); Phosphate; Pyrophosphate; Tetradecanoyl-CoA ; Water

References
PMID 16678169, PMID 21173190, PMID 22409430, PMID 16460752